A KEGG organism pathway
Organism: Staphylococcus aureus subsp. aureus ST228/18341 (MRSA) (Prokaryotes > Bacteria > Bacilli > Staphylococcus)
The steps and any description are KEGG's general ones. This genome's genes are matched to them by orthology.

Reactions:
- D-Ribose 5-phosphate + D-Glyceraldehyde 3-phosphate + L-Glutamine => Pyridoxal phosphate. D-Ribose 5-phosphate + D-Glyceraldehyde 3-phosphate + L-Glutamine <=> Pyridoxal phosphate + L-Glutamate + 3 H2O + Orthophosphate (R10089, EC 4.3.3.6). Catalysed by pyridoxal 5'-phosphate synthase pdxS subunit: pdxS (SAI6T6_1003940); pyridoxal 5'-phosphate synthase pdxT subunit: pdxT (SAI6T6_1003950).
- O-Phospho-4-hydroxy-L-threonine => 4-Hydroxy-L-threonine. O-Phospho-4-hydroxy-L-threonine + H2O <=> 4-Hydroxy-L-threonine + Orthophosphate (R05086, EC 4.2.3.1). Catalysed by threonine synthase: thrC (SAI6T6_1009530).
- Pyridoxal => Pyridoxal phosphate. ATP + Pyridoxal <=> ADP + Pyridoxal phosphate (R00174, EC 2.7.1.35). Catalysed by pyridoxine kinase: SAI6T6_1004440.
- Pyridoxine => Pyridoxine phosphate. ATP + Pyridoxine <=> ADP + Pyridoxine phosphate (R01909, EC 2.7.1.35). Catalysed by pyridoxine kinase: SAI6T6_1004440.
- Pyridoxamine => Pyridoxamine phosphate. ATP + Pyridoxamine <=> ADP + Pyridoxamine phosphate (R02493, EC 2.7.1.35). Catalysed by pyridoxine kinase: SAI6T6_1004440.

Name of this pathway: Vitamin B6 metabolism - Staphylococcus aureus subsp. aureus ST228/18341 (MRSA)
KEGG pathway saux00750
Class: Metabolism > Metabolism of cofactors and vitamins

Modules complete in this genome:
- Pyridoxal phosphate biosynthesis, R5P + glyceraldehyde-3P + glutamine => pyridoxal-P (M00916)
